AGORA2 Cutibacterium acnes HL013PA1: Vitamin B6 metabolism
Organism: Cutibacterium acnes HL013PA1
10 reactions and 14 genes.

reaction | equation | compartment | EC | gene rule | PMID
E4PD: Erythrose 4-phosphate dehydrogenase | D-Erythrose 4-phosphate + H2O + NAD+ <=> 4-Phospho-D-erythronate + 2 H+ + NADH | cytosol | 1.2.1.72 | 765069.3.1405.peg | -
PERD: Erythronate 4-phosphate (4per) dehydrogenase | 4-Phospho-D-erythronate + NAD+ <=> H+ + NADH + 2-Oxo-3-hydroxy-4-phosphobutanoate | cytosol | 1.1.1.290 | 765069.3.709_4.peg or 765069.3.940_4.peg | -
OHPBAT: O-Phospho-4-hydroxy-L-threonine:2-oxoglutarate aminotransferase | L-glutamate + 2-Oxo-3-hydroxy-4-phosphobutanoate <=> 2-Oxoglutarate + O-Phospho-4-hydroxy-L-threonine | cytosol | 2.6.1.52 | 765069.3.115.peg | -
4HTHRS: 4-Hydroxy-L-threonine synthase | H2O + O-Phospho-4-hydroxy-L-threonine => 4-Hydroxy-L-threonine + phosphate | cytosol | 4.2.3.1 | HMPREF9567_RS06730 or WP_002517967.1 | -
PLPS: Pyridoxine biosynthesis glutamine amidotransferase | Glyceraldehyde 3-phosphate + L-glutamine + D-ribulose 5-phosphate(2-) => L-glutamate + 3 H2O + H+ + phosphate + Pyridoxal 5-phosphate | cytosol | 2.4.2.- | HMPREF9567_RS05305 or HMPREF9567_RS05300 | -
PYDAMK: Pyridoxamine Kinase | ATP + Pyridoxamine => ADP + H+ + Pyridoxamine 5-phosphate | cytosol | 2.7.1.35 | (WP_002524933.1 or HMPREF9567_RS06585) or (WP_002517688.1 or HMPREF9567_RS06725) | -
PYAM5POr: Pyridoxamine 5-Phosphate Oxidase | H2O + O2 + Pyridoxamine 5-phosphate => Hydrogen peroxide + Ammonium + Pyridoxal 5-phosphate | cytosol | 1.4.3.5 | WP_002514275.1 | -
PYDXK: Pyridoxal Kinase | ATP + Pyridoxal => ADP + H+ + Pyridoxal 5-phosphate | cytosol | 2.7.1.35 | 765069.3.2119_12.peg | -
PYDXNK: Pyridoxine Kinase | ATP + Pyridoxine => ADP + H+ + Pyridoxine 5-phosphate | cytosol | 2.7.1.35 | (HMPREF9567_RS06585 or WP_002524933.1) or (HMPREF9567_RS06725 or WP_002517688.1) | -
PDX5PO2: pyridoxine 5-phosphate oxidase (anaerboic | NAD+ + Pyridoxine 5-phosphate => H+ + NADH + Pyridoxal 5-phosphate | cytosol | 1.4.3.5 | - | -

Genes: HMPREF9567_RS06730, WP_002517967.1, 765069.3.1405.peg, 765069.3.115.peg, 765069.3.709_4.peg, 765069.3.940_4.peg, HMPREF9567_RS05305, HMPREF9567_RS05300, WP_002514275.1, WP_002524933.1, HMPREF9567_RS06585, WP_002517688.1, HMPREF9567_RS06725, 765069.3.2119_12.peg